One subsystem of Path2Models BMID000000140785, a genome-scale metabolic model of Methylotenera mobilis (strain JLW8 / ATCC BAA-1282 / DSM 17540): 77 reactions and 89 genes.
The model assigns no subsystems; reactions are grouped by the KEGG pathway of their KEGG reaction, so a group may be only a fragment of its pathway. Arrows are two-way because the pipeline did not curate directions.

1. ATP:pyruvate 2-O-phosphotransferase, EC 2.7.1.40
   pyruvate + ATP <-> H(+) + ADP + phosphoenolpyruvate  (intracellular)
   Genes: Mmol_1977 or Mmol_0863 or Mmol_1348 or MetaCyc_GHCF_2030_MONOMER

2. GTP:pyruvate 2-O-phosphotransferase, EC 2.7.1.40
   H(+) + pyruvate + GTP <-> H(+) + GDP(2-) + phosphoenolpyruvate  (intracellular)
   Genes: Mmol_1977 or Mmol_0863

3. 2'-Deoxyguanosine 5'-diphosphate:oxidized-thioredoxin 2'-oxidoreductase, EC 1.17.4.1
   thioredoxin + GDP(2-) <-> thioredoxin disulfide + H2O + dGDP  (intracellular)
   Genes: Mmol_0049 or Mmol_1920 or Mmol_1921

4. ATP:dGMP phosphotransferase, EC 2.7.4.12, 2.7.4.8
   dGDP + ADP <-> ATP + dGMP(2-)  (intracellular)
   Genes: Mmol_0183

5. 2'-Deoxyguanosine 5'-monophosphate phosphohydrolase, EC 3.1.3.2, 3.1.3.31, 3.1.3.5, 3.1.3.6, 3.6.1.11
   H2O + dGMP(2-) <-> 2'-deoxyguanosine + phosphate  (intracellular)
   Genes: Mmol_0739

6. dGTP triphosphohydrolase, EC 3.1.5.1
   H2O + dGTP(3-) <-> H(+) + triphosphate(4-) + 2'-deoxyguanosine  (intracellular)
   Genes: Mmol_2144

7. ATP:deoxyguanosine 5'-phosphotransferase, EC 2.7.1.113, 2.7.1.74
   H(+) + dGMP(2-) + ADP <-> ATP + 2'-deoxyguanosine  (intracellular)
   Genes: Mmol_0739

8. 2'-Deoxyguanosine 5'-triphosphate diphosphohydrolase, EC 3.5.4.25, 3.6.1.-, 3.6.1.19, 3.6.1.23, 3.6.1.55, 3.6.1.56
   H2O + dGTP(3-) <-> H(+) + diphosphate(3-) + dGMP(2-)  (intracellular)
   Genes: Mmol_0173

9. 5-phosphoribosylamine:diphosphate phospho-alpha-D-ribosyltransferase (glutamate-amidating), EC 2.4.2.14
   H2O + L-glutamine zwitterion + 5-phosphoribosyl diphosphate <-> diphosphate(3-) + 5-phosphonato-D-ribosylaminium(1-) + L-glutamate  (intracellular)
   Genes: Mmol_0986 or MetaCyc_GHCF_1016_MONOMER

10. Xanthosine-5'-phosphate:L-glutamine amido-ligase (AMP-forming), EC 6.3.4.1, 6.3.5.2
   H2O + 5'-xanthylate(2-) + ATP + L-glutamine zwitterion <-> 2 H(+) + diphosphate(3-) + GMP(3-) + AMP + L-glutamate  (intracellular)
   Genes: Mmol_0958 or MetaCyc_GHCF_616_MONOMER or MetaCyc_GHCF_987_MONOMER

11. 5'-Phosphoribosylformylglycinamide:L-glutamine amido-ligase (ADP-forming), EC 6.3.5.3
   H2O + ATP + L-glutamine zwitterion + N(2)-formyl-N(1)-(5-phospho-D-ribosyl)glycinamide(2-) <-> H(+) + 2-(Formamido)-N1-(5-prime-phosphoribosyl)acetamidine + ADP + L-glutamate + phosphate  (intracellular)
   Genes: Mmol_0667 or MetaCyc_GHCF_690_MONOMER

12. 2-(Formamido)-N1-(5-phosphoribosyl)acetamidine cyclo-ligase (ADP-forming), EC 6.3.3.1
   H(+) + ATP + 2-(Formamido)-N1-(5-prime-phosphoribosyl)acetamidine <-> H(+) + 5-amino-1-(5-phosphonato-D-ribosyl)imidazol-3-ium + ADP + phosphate  (intracellular)
   Genes: Mmol_2222 or MetaCyc_GHCF_2277_MONOMER

13. 5-amino-1-(5-phospho-D-ribosyl)imidazole:carbon-dioxide ligase (ADP-forming), EC 6.3.4.18
   2 H(+) + 5-carboxylatoamino-1-(5-O-phosphonato-D-ribosyl)imidazole(3-) + ADP + phosphate <-> ATP + 5-amino-1-(5-phosphonato-D-ribosyl)imidazol-3-ium + bicarbonate  (intracellular)
   Genes: Mmol_0526 or MetaCyc_GHCF_543_MONOMER

14. 1-(5-phospho-D-ribosyl)-5-amino-4-imidazolecarboxylate carboxy-lyase, EC 4.1.1.21
   2 H(+) + 5-amino-1-(5-phosphonato-D-ribosyl)imidazole-4-carboxylate <-> CO(2) + 5-amino-1-(5-phosphonato-D-ribosyl)imidazol-3-ium  (intracellular)
   Genes: MetaCyc_GHCF_542_MONOMER or MetaCyc_GHCF_543_MONOMER or MetaCyc_GHCF_1320_MONOMER

15. ATP:carbamate phosphotransferase, EC 2.7.2.2
   2 H(+) + carbamoyl phosphate(2-) + ADP <-> CO(2) + NH4(+) + ATP  (intracellular)

16. Xanthosine-5'-phosphate:ammonia ligase (AMP-forming), EC 6.3.4.1, 6.3.5.2
   2 H(+) + diphosphate(3-) + GMP(3-) + AMP <-> NH4(+) + 5'-xanthylate(2-) + ATP  (intracellular)
   Genes: Mmol_0958 or MetaCyc_GHCF_987_MONOMER

17. IMP:NAD+ oxidoreductase, EC 1.1.1.205
   H(+) + NADH(2-) + 5'-xanthylate(2-) <-> IMP(2-) + H2O + NAD(+)  (intracellular)
   Genes: Mmol_0959 or MetaCyc_GHCF_988_MONOMER

18. IMP:L-aspartate ligase (GDP-forming), EC 6.3.4.4
   H(+) + IMP(2-) + L-aspartate(1-) + GTP <-> 2 H(+) + GDP(2-) + N(6)-(1,2-dicarboxylatoethyl)-AMP(4-) + phosphate  (intracellular)
   Genes: Mmol_0895 or MetaCyc_GHCF_923_MONOMER

19. N6-(1,2-dicarboxyethyl)AMP AMP-lyase (fumarate-forming), EC 4.3.2.2
   AMP + fumarate(2-) <-> N(6)-(1,2-dicarboxylatoethyl)-AMP(4-)  (intracellular)
   Genes: Mmol_0745 or MetaCyc_GHCF_768_MONOMER

20. ATP:GMP phosphotransferase, EC 2.7.4.8
   H(+) + GMP(3-) + ATP <-> GDP(2-) + ADP  (intracellular)
   Genes: Mmol_0183 or MetaCyc_GHCF_184_MONOMER

21. polyribonucleotide:phosphate guanylyltransferase, EC 2.7.7.8
   A 3'-phosphopolynucleotide + phosphate <-> GDP(2-) + A 3'-phosphopolynucleotide  (intracellular)
   Genes: Mmol_0215

22. polyribonucleotide:phosphate adenylyltransferase, EC 2.7.7.8
   A 3'-phosphopolynucleotide + phosphate <-> A 3'-phosphopolynucleotide + ADP  (intracellular)
   Genes: Mmol_0215

23. ATP:polynucleotide adenylyltransferase, EC 2.7.7.19, 2.7.7.48, 2.7.7.6
   ATP + A 3'-phosphopolynucleotide <-> diphosphate(3-) + A 3'-phosphopolynucleotide  (intracellular)
   Genes: Mmol_0184 or Mmol_0338 or Mmol_0339 or Mmol_0371

24. GTP:RNA guanylyltransferase (DNA-directed), EC 2.7.7.48, 2.7.7.6
   A 3'-phosphopolynucleotide + GTP <-> diphosphate(3-) + A 3'-phosphopolynucleotide  (intracellular)
   Genes: Mmol_0184 or Mmol_0338 or Mmol_0339 or Mmol_0371

25. Deoxyadenosine 5'-triphosphate:DNA deoxynucleotidyltransferase (DNA-directed), EC 2.7.7.7
   diphosphate(3-) + DNA <-> dATP + DNA  (intracellular)
   Genes: Mmol_0002 or Mmol_0409 or Mmol_0580 or Mmol_0906 or Mmol_1137 or Mmol_1289 or Mmol_1365 or Mmol_2204

26. ATP:dADP phosphotransferase, EC 2.7.4.6
   ATP + dADP <-> dATP + ADP  (intracellular)
   Genes: Mmol_0863 or Mmol_1977 or MetaCyc_GHCF_891_MONOMER

27. dATP:pyruvate 2-O-phosphotransferase, EC 2.7.1.40
   pyruvate + dATP <-> H(+) + dADP + phosphoenolpyruvate  (intracellular)
   Genes: Mmol_1977 or Mmol_0863

28. 2'-Deoxyadenosine 5'-diphosphate:oxidized-thioredoxin 2'-oxidoreductase, EC 1.17.4.1
   thioredoxin + ADP <-> thioredoxin disulfide + H2O + dADP  (intracellular)
   Genes: Mmol_0049 or Mmol_1920 or Mmol_1921 or MetaCyc_GHCF_49_MONOMER or MetaCyc_GHCF_1972_MONOMER or MetaCyc_GHCF_1973_MONOMER

29. ATP:dAMP phosphotransferase, EC 2.7.4.11, 2.7.4.3
   dADP + ADP <-> ATP + dAMP  (intracellular)
   Genes: Mmol_0583

30. 2'-Deoxyadenosine 5'-monophosphate phosphohydrolase, EC 3.1.3.5
   H2O + dAMP <-> 2'-deoxyadenosine + phosphate  (intracellular)
   Genes: Mmol_0739

31. ATP:deoxyadenosine 5'-phosphotransferase, EC 2.7.1.74, 2.7.1.76
   H(+) + dAMP + ADP <-> ATP + 2'-deoxyadenosine  (intracellular)
   Genes: Mmol_0739

32. dGTP:pyruvate 2-O-phosphotransferase, EC 2.7.1.40
   pyruvate + dGTP(3-) <-> H(+) + dGDP + phosphoenolpyruvate  (intracellular)
   Genes: Mmol_1977 or Mmol_0863

33. ATP:dGDP phosphotransferase, EC 2.7.4.6
   H(+) + ATP + dGDP <-> dGTP(3-) + ADP  (intracellular)
   Genes: Mmol_0863 or Mmol_1977 or MetaCyc_GHCF_891_MONOMER

34. Deoxyguanosine 5'-triphosphate:DNA deoxynucleotidyltransferase (DNA-directed), EC 2.7.7.7
   diphosphate(3-) + DNA <-> dGTP(3-) + DNA  (intracellular)
   Genes: Mmol_0002 or Mmol_0409 or Mmol_0580 or Mmol_0906 or Mmol_1137 or Mmol_1289 or Mmol_1365 or Mmol_2204

35. AMP:diphosphate phospho-D-ribosyltransferase, EC 2.4.2.7, 2.4.2.8
   adenine + 5-phosphoribosyl diphosphate <-> diphosphate(3-) + AMP  (intracellular)
   Genes: Mmol_2120 or MetaCyc_GHCF_2175_MONOMER

36. IMP:diphosphate phospho-D-ribosyltransferase, EC 2.4.2.8
   hypoxanthine + 5-phosphoribosyl diphosphate <-> diphosphate(3-) + IMP(2-)  (intracellular)
   Genes: Mmol_1040

37. Inosine 5'-monophosphate phosphohydrolase, EC 3.1.3.1, 3.1.3.31, 3.1.3.5
   inosine + phosphate <-> IMP(2-) + H2O  (intracellular)
   Genes: Mmol_0739

38. Inosine 5'-triphosphate pyrophosphohydrolase, EC 3.6.1.-, 3.6.1.19, 3.6.1.8
   H2O + ITP(3-) <-> H(+) + diphosphate(3-) + IMP(2-)  (intracellular)
   Genes: Mmol_0173

39. IMP 1,2-hydrolase (decyclizing), EC 2.1.2.3, 3.5.4.10
   IMP(2-) + H2O <-> 5-formamido-1-(5-phospho-D-ribosyl)imidazole-4-carboxamide(2-)  (intracellular)
   Genes: Mmol_0403 or MetaCyc_GHCF_418_MONOMER

40. 10-Formyltetrahydrofolate:5'-phosphoribosyl-5-amino-4-imidazolecarboxamide formyltransferase, EC 2.1.2.3
   10-formyltetrahydrofolate(2-) + 5-amino-1-(5-phospho-D-ribosyl)imidazole-4-carboxamide(2-) <-> 5-formamido-1-(5-phospho-D-ribosyl)imidazole-4-carboxamide(2-) + (6S)-5,6,7,8-tetrahydrofolate  (intracellular)
   Genes: Mmol_0403 or Mmol_1281 or MetaCyc_GHCF_418_MONOMER

41. 5-formaminoimidazole-4-carboxamide-1-beta-D-ribofuranosyl 5'-monophosphate synthetase, EC 6.3.4.-
   ATP + 5-amino-1-(5-phospho-D-ribosyl)imidazole-4-carboxamide(2-) + formate <-> 5-formamido-1-(5-phospho-D-ribosyl)imidazole-4-carboxamide(2-) + ADP + phosphate  (intracellular)
   Genes: Mmol_0403

42. 10-Formyltetrahydrofolate:5'-phosphoribosylglycinamide formyltransferase, EC 2.1.2.2
   H(+) + N(2)-formyl-N(1)-(5-phospho-D-ribosyl)glycinamide(2-) + (6S)-5,6,7,8-tetrahydrofolate <-> 10-formyltetrahydrofolate(2-) + N(1)-(5-phospho-D-ribosyl)glycinamide(1-)  (intracellular)
   Genes: Mmol_1281 or Mmol_0403 or MetaCyc_GHCF_417_MONOMER

43. 5-Phospho-D-ribosylamine:glycine ligase (ADP-forming), EC 6.3.4.13
   H(+) + N(1)-(5-phospho-D-ribosyl)glycinamide(1-) + ADP + phosphate <-> glycine + ATP + 5-phosphonato-D-ribosylaminium(1-)  (intracellular)
   Genes: Mmol_0402 or MetaCyc_GHCF_417_MONOMER

44. 5'-Inosinate phosphoribohydrolase, EC 3.2.2.12
   hypoxanthine + D-ribose 5-phosphate <-> IMP(2-) + H2O  (intracellular)
   Genes: Mmol_1040

45. XMP:pyrophosphate phosphoribosyltransferase, EC 2.4.2.22, 2.4.2.8
   9H-xanthine + 5-phosphoribosyl diphosphate <-> diphosphate(3-) + 5'-xanthylate(2-)  (intracellular)
   Genes: Mmol_1040

46. GMP:diphosphate 5-phospho-alpha-D-ribosyltransferase, EC 2.4.2.22, 2.4.2.7, 2.4.2.8
   guanine + 5-phosphoribosyl diphosphate <-> diphosphate(3-) + GMP(3-)  (intracellular)
   Genes: Mmol_1040 or Mmol_2120

47. Guanosine 5'-monophosphate phosphohydrolase, EC 3.1.3.1, 3.1.3.2, 3.1.3.25, 3.1.3.31, 3.1.3.5, 3.1.3.6, 3.6.1.11
   guanosine + phosphate <-> GMP(3-) + H2O  (intracellular)
   Genes: Mmol_0739

48. GTP diphosphohydrolase (diphosphate-forming), EC 3.5.4.25, 3.6.1.19, 3.6.1.55, 3.6.1.8, 3.6.1.9
   H2O + GTP <-> H(+) + diphosphate(3-) + GMP(3-)  (intracellular)
   Genes: Mmol_0173

49. GTP diphosphate-lyase (cyclizing; 3',5'-cyclic-GMP-forming), EC 4.6.1.1, 4.6.1.2
   diphosphate(3-) + 3',5'-cyclic GMP(1-) <-> GTP  (intracellular)
   Genes: Mmol_0792 or MetaCyc_GHCF_2382_MONOMER or MetaCyc_GHCF_819_MONOMER

50. ATP:sulfate adenylyltransferase, EC 2.7.7.4
   H(+) + ATP + sulfate <-> diphosphate(3-) + adenosine 5'-phosphosulfate  (intracellular)
   Genes: Mmol_1002 or Mmol_1003 or MetaCyc_GHCF_1032_MONOMER or MetaCyc_GHCF_1033_MONOMER

51. ATP:adenylylsulfate 3'-phosphotransferase, EC 2.7.1.25
   H(+) + 3'-phosphoadenosine-5'-phosphosulfate + ADP <-> adenosine 5'-phosphosulfate + ATP  (intracellular)
   Genes: Mmol_1086 or MetaCyc_GHCF_1032_MONOMER

52. XTP pyrophosphohydrolase, EC 3.6.1.-, 3.6.1.19
   H(+) + diphosphate(3-) + 5'-xanthylate(2-) <-> XTP(3-) + H2O  (intracellular)
   Genes: Mmol_0173

53. 2'-Deoxyinosine-5'-triphosphate pyrophosphohydrolase, EC 3.6.1.-, 3.6.1.19
   dITP + H2O <-> H(+) + diphosphate(3-) + dIMP  (intracellular)
   Genes: Mmol_0173

54. 1-(5'-Phosphoribosyl)-5-amino-4-imidazolecarboxamide:pyrophosphate phosphoribosyltransferase, EC 2.4.2.7
   5-phosphoribosyl diphosphate + 5-amino-4-imidazolecarboxyamide <-> diphosphate(3-) + 5-amino-1-(5-phospho-D-ribosyl)imidazole-4-carboxamide(2-)  (intracellular)
   Genes: Mmol_2120

55. 1-(5'-Phosphoribosyl)-5-amino-4-(N-succinocarboxamide)-imidazole AMP-lyase, EC 4.3.2.2
   (2S)-2-[5-amino-1-(5-O-phosphonato-beta-D-ribosyl)imidazole-4-carboxamido]succinate <-> 5-amino-1-(5-phospho-D-ribosyl)imidazole-4-carboxamide(2-) + fumarate(2-)  (intracellular)
   Genes: Mmol_0745 or MetaCyc_GHCF_768_MONOMER

56. ATP diphosphate-lyase (cyclizing; 3',5'-cyclic-AMP-forming), EC 4.6.1.1
   ATP <-> diphosphate(3-) + 3',5'-cyclic AMP(1-)  (intracellular)
   Genes: MetaCyc_GHCF_2382_MONOMER

57. guanosine-3',5'-bis(diphosphate) 3'-diphosphohydrolase, EC 3.1.7.2
   H(+) + guanosine 3',5'-bis(diphosphate) + H2O <-> diphosphate(3-) + GDP(2-)  (intracellular)
   Genes: MetaCyc_GHCF_186_MONOMER

58. ATP:GDP phosphotransferase, EC 2.7.4.6, 2.7.4.8
   H(+) + GTP + ADP <-> ATP + GDP(2-)  (intracellular)
   Genes: Mmol_0863 or Mmol_1977

59. GTP phosphohydrolase, EC 3.6.1.15, 3.6.1.3, 3.6.1.5, 3.6.5.-, 3.6.5.1, 3.6.5.2, 3.6.5.3, 3.6.5.4, 3.6.5.5, 3.6.5.6, 3.6.5.n1
   H(+) + H2O + GTP <-> H(+) + GDP(2-) + phosphate  (intracellular)
   Genes: MetaCyc_GHCF_540_MONOMER

60. Xanthosine 5'-phosphate phosphohydrolase, EC 3.1.3.5
   H2O + 5'-xanthylate(2-) <-> xanthosine + phosphate  (intracellular)
   Genes: Mmol_0739

61. ATP:D-ribose-5-phosphate diphosphotransferase, EC 2.7.6.1
   H(+) + AMP + 5-phosphoribosyl diphosphate <-> ATP + D-ribose 5-phosphate  (intracellular)
   Genes: Mmol_1830 or MetaCyc_GHCF_1879_MONOMER

62. D-Ribose 1,5-phosphomutase, EC 5.4.2.2, 5.4.2.7
   alpha-D-ribose 1-phosphate(2-) <-> D-ribose 5-phosphate  (intracellular)
   Genes: Mmol_1563

63. ADP-ribose ribophosphohydrolase, EC 3.6.1.-, 3.6.1.13, 3.6.1.21, 3.6.1.53
   H2O + ADP-D-ribose <-> 2 H(+) + AMP + D-ribose 5-phosphate  (intracellular)
   Genes: Mmol_1591

64. 1-(5-Phosphoribosyl)-5-amino-4-carboxyimidazole:L-aspartate ligase (ADP-forming), EC 6.3.2.6
   H(+) + (2S)-2-[5-amino-1-(5-O-phosphonato-beta-D-ribosyl)imidazole-4-carboxamido]succinate + ADP + phosphate <-> ATP + L-aspartate(1-) + 5-amino-1-(5-phosphonato-D-ribosyl)imidazole-4-carboxylate  (intracellular)
   Genes: Mmol_1976 or MetaCyc_GHCF_2029_MONOMER

65. 5-carboxyamino-1-(5-phospho-D-ribosyl)imidazole carboxymutase, EC 5.4.99.18
   5-amino-1-(5-phosphonato-D-ribosyl)imidazole-4-carboxylate <-> 5-carboxylatoamino-1-(5-O-phosphonato-D-ribosyl)imidazole(3-)  (intracellular)
   Genes: Mmol_0525 or MetaCyc_GHCF_542_MONOMER

66. ATP:ADP phosphatransferase, EC 2.4.2.12, 2.7.4.6, 3.6.4.10
   ATP + ADP <-> ATP + ADP  (intracellular)
   Genes: Mmol_0863 or Mmol_1977

67. ATP:AMP phosphotransferase, EC 2.7.4.3
   AMP + ATP <-> 2 ADP  (intracellular)
   Genes: Mmol_0583 or MetaCyc_GHCF_600_MONOMER

68. ATP:adenosine 5'-phosphotransferase, EC 2.7.1.20, 2.7.1.74
   H(+) + AMP + ADP <-> adenosine + ATP  (intracellular)
   Genes: Mmol_0491 or Mmol_0739

69. Adenosine 5'-monophosphate phosphohydrolase, EC 3.1.3.1, 3.1.3.2, 3.1.3.31, 3.1.3.5, 3.1.3.6, 3.6.1.11, 3.6.1.5, 3.6.1.9
   adenosine + phosphate <-> AMP + H2O  (intracellular)
   Genes: Mmol_0739 or Mmol_0491

70. Adenosine:phosphate alpha-D-ribosyltransferase, EC 2.4.2.1, 2.4.2.28
   adenosine + phosphate <-> adenine + alpha-D-ribose 1-phosphate(2-)  (intracellular)

71. guanosine:phosphate alpha-D-ribosyltransferase, EC 2.4.2.1, 2.4.2.15
   guanine + alpha-D-ribose 1-phosphate(2-) <-> guanosine + phosphate  (intracellular)

72. ATP:IDP phosphotransferase, EC 2.7.4.6
   H(+) + ATP + IDP <-> ITP(3-) + ADP  (intracellular)
   Genes: Mmol_0863

73. guanosine 3'-diphosphate 5'-triphosphate 5'-phosphohydrolase, EC 3.6.1.11, 3.6.1.40
   2 H(+) + guanosine 3',5'-bis(diphosphate) + phosphate <-> H(+) + guanosine 3'-diphosphate 5'-triphosphate + H2O  (intracellular)
   Genes: Mmol_1620 or MetaCyc_GHCF_1665_MONOMER

74. ATP:GTP 3'-diphosphotransferase, EC 2.7.6.5
   H(+) + AMP + guanosine 3'-diphosphate 5'-triphosphate <-> ATP + GTP  (intracellular)
   Genes: Mmol_0120 or Mmol_0185 or MetaCyc_GHCF_120_MONOMER or MetaCyc_GHCF_186_MONOMER

75. P1,P4-bis(5'-adenosyl)-tetraphosphate nucleotidebisphosphohydrolase, EC 3.6.1.41
   2 H(+) + 2 ADP <-> P(1),P(4)-bis(5'-adenosyl) tetraphosphate(4-) + H2O  (intracellular)
   Genes: Mmol_0487 or MetaCyc_GHCF_504_MONOMER

76. ATP:dIDP phosphotransferase, EC 2.7.4.6
   dIDP + ATP <-> dITP + ADP  (intracellular)
   Genes: Mmol_0863

77. ATP phosphohydrolase, EC 3.6.3.6
   H2O + ATP <-> H(+) + ADP + phosphate  (intracellular)
   Genes: MetaCyc_GHCF_1746_MONOMER or MetaCyc_GHCF_444_MONOMER or MetaCyc_GHCF_1085_MONOMER or MetaCyc_GHCF_1141_MONOMER or MetaCyc_GHCF_1583_MONOMER or MetaCyc_GHCF_1465_MONOMER

Genes: Mmol_1977, Mmol_0863, Mmol_1348, MetaCyc_GHCF_2030_MONOMER, Mmol_1830, MetaCyc_GHCF_1879_MONOMER, Mmol_1563, Mmol_0049, Mmol_1920, Mmol_1921, Mmol_0986, MetaCyc_GHCF_1016_MONOMER, Mmol_0402, MetaCyc_GHCF_417_MONOMER, Mmol_1281, Mmol_0403, Mmol_2222, MetaCyc_GHCF_2277_MONOMER, MetaCyc_GHCF_418_MONOMER, Mmol_0745, MetaCyc_GHCF_768_MONOMER, Mmol_1976, MetaCyc_GHCF_2029_MONOMER, Mmol_0215, Mmol_0184, Mmol_0338, Mmol_0339, Mmol_0371, Mmol_0002, Mmol_0409, Mmol_0580, Mmol_0906, Mmol_1137, Mmol_1289, Mmol_1365, Mmol_2204, MetaCyc_GHCF_891_MONOMER, MetaCyc_GHCF_49_MONOMER, MetaCyc_GHCF_1972_MONOMER, MetaCyc_GHCF_1973_MONOMER, Mmol_0583, MetaCyc_GHCF_600_MONOMER, Mmol_0895, MetaCyc_GHCF_923_MONOMER, Mmol_0739, Mmol_0491, Mmol_2120, MetaCyc_GHCF_2175_MONOMER, Mmol_0959, MetaCyc_GHCF_988_MONOMER, Mmol_0958, MetaCyc_GHCF_987_MONOMER, MetaCyc_GHCF_616_MONOMER, Mmol_1040, Mmol_0183, MetaCyc_GHCF_184_MONOMER, Mmol_1620, MetaCyc_GHCF_1665_MONOMER, Mmol_0120, Mmol_0185, MetaCyc_GHCF_120_MONOMER, MetaCyc_GHCF_186_MONOMER, Mmol_0792, MetaCyc_GHCF_2382_MONOMER, MetaCyc_GHCF_819_MONOMER, Mmol_0487, MetaCyc_GHCF_504_MONOMER, Mmol_1002, Mmol_1003, MetaCyc_GHCF_1032_MONOMER, MetaCyc_GHCF_1033_MONOMER, Mmol_0667, MetaCyc_GHCF_690_MONOMER, Mmol_0173, Mmol_2144, Mmol_1591, Mmol_0526, MetaCyc_GHCF_543_MONOMER, Mmol_0525, MetaCyc_GHCF_542_MONOMER, Mmol_1086, MetaCyc_GHCF_1746_MONOMER, MetaCyc_GHCF_444_MONOMER, MetaCyc_GHCF_1085_MONOMER, MetaCyc_GHCF_1141_MONOMER, MetaCyc_GHCF_1583_MONOMER, MetaCyc_GHCF_1465_MONOMER, MetaCyc_GHCF_540_MONOMER, MetaCyc_GHCF_1320_MONOMER

Subsystem: Purine metabolism